Neisseria gonorrhoeae FA 1090 (ModelSEED/ProjectNotebooks): Fatty acid biosynthesis
Organism: Neisseria gonorrhoeae FA 1090
32 reactions and 8 genes.
The model file names no subsystems; reactions are grouped by the subsystem or pathway that their identifiers have in BiGG, VMH, KEGG or MetaCyc, so a group may be only a fragment of its pathway.

1. Palmitate:CoA ligase (AMP-forming) (rxn00947), EC 6.2.1.3
   Palmitate + H+ + ATP + CoA → PPi + Palmitoyl-CoA + AMP  (cytosol)
   Genes: peg_218 or peg_1072

2. hexadecanoyl-ACP:[acyl-carrier-protein] transferase (rxn05458)
   hexadecanoyl-acp + CoA ⇌ Palmitoyl-CoA + ACP  (cytosol)
   Genes: peg_1551

3. malonyl-ACP:[acyl-carrier-protein] transferase (rxn05465), EC 2.3.1.39, 2.3.1.85, 2.3.1.86
   ACP + Malonyl-CoA ⇌ Malonyl-acyl-carrierprotein- + CoA  (cytosol)
   Genes: peg_1551

4. hexanoyl-[acyl-carrier protein]:malonyl-[acyl-carrier-protein] (rxn05350), EC 2.3.1.179, 2.3.1.180, 2.3.1.41
   Malonyl-acyl-carrierprotein- + Hexanoyl-ACP + H+ → CO2 + ACP + 3-oxooctanoyl-acp  (cytosol)
   Genes: peg_1553 and peg_1313

5. (3R)-3-Hydroxyoctanoyl-[acyl-carrier-protein]:NADP+ oxidoreductase (rxn05341), EC 1.1.1.100, 2.3.1.85, 2.3.1.86
   (R)-3-Hydroxyoctanoyl-[acyl-carrier protein] + NADP ⇌ NADPH + H+ + 3-oxooctanoyl-acp  (cytosol)
   Genes: peg_1503

6. acetyl-CoA:[acyl-carrier-protein] S-acetyltransferase (rxn05349), EC 2.3.1.179, 2.3.1.180, 2.3.1.38
   Acetyl-CoA + ACP ⇌ Acetyl-ACP + CoA  (cytosol)
   Genes: peg_1553 and peg_1313

7. Acyl-[acyl-carrier-protein]:malonyl-[acyl-carrier-protein] (rxn05347), EC 2.3.1.179, 2.3.1.180, 2.3.1.41
   Acetyl-ACP + Malonyl-acyl-carrierprotein- + H+ → CO2 + ACP + Acetoacetyl-ACP  (cytosol)
   Genes: peg_1553 and peg_1313

8. (3R)-3-Hydroxybutanoyl-[acyl-carrier protein]:NADP+ oxidoreductase (rxn05339), EC 1.1.1.100, 2.3.1.85, 2.3.1.86
   NADP + (R)-3-Hydroxybutanoyl-[acyl-carrier protein] ⇌ NADPH + H+ + Acetoacetyl-ACP  (cytosol)
   Genes: peg_1503

9. Octanoyl-[acyl-carrier protein]:malonyl-[acyl-carrier-protein] (rxn05343), EC 2.3.1.179, 2.3.1.180, 2.3.1.41
   Octanoyl-ACP + Malonyl-acyl-carrierprotein- + H+ → CO2 + ACP + 3-oxodecanoyl-acp  (cytosol)
   Genes: peg_1553 and peg_1313

10. (3R)-3-Hydroxydecanoyl-[acyl-carrier-protein]:NADP+ oxidoreductase (rxn05338), EC 1.1.1.100, 2.3.1.85, 2.3.1.86
   NADP + (R)-3-Hydroxydecanoyl-[acyl-carrier protein] ⇌ NADPH + H+ + 3-oxodecanoyl-acp  (cytosol)
   Genes: peg_1503

11. Tetradecanoyl-[acyl-carrier protein]:malonyl-[acyl-carrier-protein] (rxn05344), EC 2.3.1.179, 2.3.1.180, 2.3.1.41
   Malonyl-acyl-carrierprotein- + H+ + Myristoyl-ACP → CO2 + 3-oxohexadecanoyl-acp + ACP  (cytosol)
   Genes: peg_1553 and peg_1313

12. (3R)-3-Hydroxypalmitoyl-[acyl-carrier-protein]:NADP+ oxidoreductase (rxn05336), EC 1.1.1.100, 2.3.1.85, 2.3.1.86
   NADP + R-3-hydroxypalmitoyl-acyl-carrierprotein- ⇌ NADPH + H+ + 3-oxohexadecanoyl-acp  (cytosol)
   Genes: peg_1503

13. dodecanoyl-[acyl-carrier-protein]:malonyl-[acyl-carrier-protein] (rxn05345), EC 2.3.1.179, 2.3.1.180, 2.3.1.41
   Malonyl-acyl-carrierprotein- + Dodecanoyl-ACP + H+ → 3-oxotetradecanoyl-acp + CO2 + ACP  (cytosol)
   Genes: peg_1553 and peg_1313

14. (3R)-3-Hydroxytetradecanoyl-[acyl-carrier-protein]:NADP+ (rxn05342), EC 1.1.1.100, 2.3.1.85, 2.3.1.86
   NADP + HMA ⇌ 3-oxotetradecanoyl-acp + NADPH + H+  (cytosol)
   Genes: peg_1503

15. butyryl-[acyl-carrier protein]:malonyl-[acyl-carrier-protein] (rxn05346), EC 2.3.1.179, 2.3.1.180, 2.3.1.41
   Malonyl-acyl-carrierprotein- + H+ + Butyryl-ACP → CO2 + ACP + 3-Oxohexanoyl-[acp]  (cytosol)
   Genes: peg_1553 and peg_1313

16. (3R)-3-Hydroxyhexanoyl-[acyl-carrier-protein]:NADP+ oxidoreductase (rxn05337), EC 1.1.1.100, 2.3.1.85, 2.3.1.86
   D-3-Hydroxyhexanoyl-[acp] + NADP ⇌ NADPH + H+ + 3-Oxohexanoyl-[acp]  (cytosol)
   Genes: peg_1503

17. Decanoyl-[acyl-carrier protein]:malonyl-[acyl-carrier-protein] (rxn05348), EC 2.3.1.179, 2.3.1.180, 2.3.1.41
   Decanoyl-ACP + Malonyl-acyl-carrierprotein- + H+ → CO2 + ACP + 3-oxododecanoyl-acp  (cytosol)
   Genes: peg_1553 and peg_1313

18. (3R)-3-Hydroxydodecanoyl-[acyl-carrier-protein]:NADP+ oxidoreductase (rxn05340), EC 1.1.1.100, 2.3.1.85, 2.3.1.86
   NADP + D-3-Hydroxydodecanoyl-[acp] ⇌ NADPH + H+ + 3-oxododecanoyl-acp  (cytosol)
   Genes: peg_1503

19. (3R)-3-Hydroxybutanoyl-[acyl-carrier-protein] hydro-lyase (rxn05329), EC 4.2.1.58
   (R)-3-Hydroxybutanoyl-[acyl-carrier protein] ⇌ H2O + But-2-enoyl-[acyl-carrier protein]  (cytosol)
   Genes: peg_1387

20. Butyryl-[acyl-carrier protein]:malonyl-CoA (rxn05322), EC 1.3.1.9, 2.3.1.86
   H+ + But-2-enoyl-[acyl-carrier protein] + NADH → NAD + Butyryl-ACP  (cytosol)
   Genes: peg_1807

21. (3R)-3-Hydroxybutanoyl-[acyl-carrier-protein] hydro-lyase (rxn05331), EC 2.3.1.85, 2.3.1.86, 4.2.1.58
   D-3-Hydroxydodecanoyl-[acp] ⇌ (2E)-Dodecenoyl-[acp] + H2O  (cytosol)
   Genes: peg_1387

22. Dodecanoyl-[acyl-carrier protein]:malonyl-CoA (rxn05324), EC 1.3.1.9, 2.3.1.86
   (2E)-Dodecenoyl-[acp] + H+ + NADH → Dodecanoyl-ACP + NAD  (cytosol)
   Genes: peg_1807

23. (3R)-3-Hydroxypalmitoyl-[acyl-carrier-protein] hydro-lyase (rxn05332), EC 2.3.1.85, 2.3.1.86, 4.2.1.61
   R-3-hydroxypalmitoyl-acyl-carrierprotein- ⇌ H2O + (2E)-Hexadecenoyl-[acp]  (cytosol)
   Genes: peg_1387

24. Hexadecanoyl-[acyl-carrier protein]:malonyl-CoA (rxn05328), EC 1.3.1.9, 2.3.1.86
   H+ + (2E)-Hexadecenoyl-[acp] + NADH → hexadecanoyl-acp + NAD  (cytosol)
   Genes: peg_1807

25. (3R)-3-Hydroxybutanoyl-[acyl-carrier-protein] hydro-lyase (rxn05333), EC 2.3.1.85, 2.3.1.86, 4.2.1.58
   (R)-3-Hydroxydecanoyl-[acyl-carrier protein] ⇌ H2O + (2E)-Decenoyl-[acp]  (cytosol)
   Genes: peg_1387

26. Decanoyl-[acyl-carrier protein]:malonyl-CoA (rxn05327), EC 1.3.1.9, 2.3.1.86
   H+ + (2E)-Decenoyl-[acp] + NADH → Decanoyl-ACP + NAD  (cytosol)
   Genes: peg_1807

27. (3R)-3-Hydroxybutanoyl-[acyl-carrier-protein] hydro-lyase (rxn05334), EC 2.3.1.85, 2.3.1.86, 4.2.1.58
   (R)-3-Hydroxyoctanoyl-[acyl-carrier protein] ⇌ H2O + (2E)-Octenoyl-[acp]  (cytosol)
   Genes: peg_1387

28. Octanoyl-[acyl-carrier protein]:malonyl-CoA (rxn05325), EC 1.3.1.9, 2.3.1.86
   H+ + (2E)-Octenoyl-[acp] + NADH → Octanoyl-ACP + NAD  (cytosol)
   Genes: peg_1807

29. (3R)-3-Hydroxybutanoyl-[acyl-carrier-protein] hydro-lyase (rxn05330), EC 2.3.1.85, 2.3.1.86, 4.2.1.58
   D-3-Hydroxyhexanoyl-[acp] ⇌ (2E)-Hexenoyl-[acp] + H2O  (cytosol)
   Genes: peg_1387

30. Hexanoyl-[acyl-carrier protein]:malonyl-CoA (rxn05326), EC 1.3.1.9, 2.3.1.86
   (2E)-Hexenoyl-[acp] + H+ + NADH → Hexanoyl-ACP + NAD  (cytosol)
   Genes: peg_1807

31. (3R)-3-Hydroxypalmitoyl-[acyl-carrier-protein] hydro-lyase (rxn05335), EC 2.3.1.85, 2.3.1.86, 4.2.1.59
   HMA ⇌ H2O + (2E)-Tetradecenoyl-[acp]  (cytosol)
   Genes: peg_1387

32. Tetradecanoyl-[acyl-carrier protein]:malonyl-CoA (rxn05323), EC 1.3.1.9, 2.3.1.86
   H+ + NADH + (2E)-Tetradecenoyl-[acp] → NAD + Myristoyl-ACP  (cytosol)
   Genes: peg_1807

Genes: peg_218, peg_1072, peg_1553, peg_1313, peg_1551, peg_1807, peg_1387, peg_1503